One subsystem of The Consensus Genome-Scale Metabolic Model of Yeast (hongzhonglu/digital_cell_course), a genome-scale metabolic model of Saccharomyces cerevisiae S288C: 21 reactions and 11 genes.

1. acetyl-CoA ACP transacylase
   acetyl-CoA + ACP1 <-> acetyl-ACP + CoA  (mitochondrion)
   Genes: ACP1 [YKL192C]
   Evidence: PMID 15387819

2. acetyl-CoA carboxylase, reaction, EC 6.3.4.14
   acetyl-CoA + ATP + bicarbonate -> ADP + H+ + malonyl-CoA + phosphate  (cytoplasm)
   Genes: BPL1 [YDL141W] and ACC1 [YNR016C]

3. fatty-acyl-CoA synthase (n-C16:0CoA), EC 2.3.1.86
   acetyl-CoA + 21 H+ + 7 malonyl-CoA + 14 NADPH -> 7 CO2 + 7 CoA + 7 H2O + 14 NADP(+) + palmitoyl-CoA  (cytoplasm)
   Genes: FAS1 [YKL182W] and FAS2 [YPL231W]
   Evidence: PMID 22345606

4. fatty-acyl-CoA synthase (n-C18:0CoA), EC 2.3.1.86
   acetyl-CoA + 24 H+ + 8 malonyl-CoA + 16 NADPH -> 8 CO2 + 8 CoA + 8 H2O + 16 NADP(+) + stearoyl-CoA  (cytoplasm)
   Genes: FAS1 [YKL182W] and FAS2 [YPL231W]
   Evidence: PMID 22345606

5. malonyl-CoA-ACP transacylase, EC 2.3.1.39
   malonyl-CoA + ACP1 <-> carboxyacetyl-ACP + CoA  (mitochondrion)
   Genes: ACP1 [YKL192C] and MCT1 [YOR221C]
   Evidence: PMID 15387819

6. 3-hydroxyacyl-thioester dehydratase (trans-but-2-enoyl-ACP), EC 4.2.1.-
   3-hydroxybutanoyl-ACP <-> H2O + trans-but-2-enoyl-ACP  (mitochondrion)
   Genes: HTD2 [YHR067W]
   Evidence: PMID 15387819

7. 3-hydroxyacyl-thioester dehydratase (trans-hex-2-enoyl-ACP), EC 4.2.1.-
   3-hydroxyhexanoyl-ACP <-> H2O + trans-hex-2-enoyl-ACP  (mitochondrion)
   Genes: HTD2 [YHR067W]
   Evidence: PMID 15387819

8. 3-hydroxyacyl-thioester dehydratase (trans-oct-2-enoyl-ACP), EC 4.2.1.-
   3-hydroxyoctanoyl-ACP <-> H2O + trans-oct-2-enoyl-ACP  (mitochondrion)
   Genes: HTD2 [YHR067W]
   Evidence: PMID 15387819
   Note: MetaNetX ID curated (PR #220)

9. fatty-acid--CoA ligase (dodecanoate), ER membrane, EC 6.2.1.3
   CoA + ATP + laurate <-> lauroyl-CoA + AMP + diphosphate  (endoplasmic reticulum membrane)
   Genes: FAA1 [YOR317W]
   Evidence: PMID 22345606

10. fatty-acid--CoA ligase (tetradecanoate), ER membrane, EC 6.2.1.3
   CoA + ATP + myristate <-> myristoyl-CoA + AMP + diphosphate  (endoplasmic reticulum membrane)
   Genes: FAA4 [YMR246W] or FAA1 [YOR317W]
   Evidence: PMID 22345606

11. fatty-acid--CoA ligase (hexadecanoate), ER membrane, EC 6.2.1.3
   CoA + ATP + palmitate <-> palmitoyl-CoA + AMP + diphosphate  (endoplasmic reticulum membrane)
   Genes: FAA4 [YMR246W] or FAA1 [YOR317W]
   Evidence: PMID 22345606

12. fatty-acid--CoA ligase (hexadecenoate), ER membrane, EC 6.2.1.3
   CoA + ATP + palmitoleate <-> palmitoleoyl-CoA(4-) + AMP + diphosphate  (endoplasmic reticulum membrane)
   Genes: FAA4 [YMR246W] or FAA1 [YOR317W]
   Evidence: PMID 22345606

13. fatty-acid--CoA ligase (octadecanoate), ER membrane, EC 6.2.1.3
   CoA + ATP + stearate <-> stearoyl-CoA + AMP + diphosphate  (endoplasmic reticulum membrane)
   Genes: FAA4 [YMR246W] or FAA1 [YOR317W]
   Evidence: PMID 22345606

14. fatty-acid--CoA ligase (octadecenoate), ER membrane, EC 6.2.1.3
   CoA + ATP + oleate <-> oleoyl-CoA + AMP + diphosphate  (endoplasmic reticulum membrane)
   Genes: FAA4 [YMR246W] or FAA1 [YOR317W]
   Evidence: PMID 22345606

15. fatty-acid--CoA ligase (dodecanoate), lipid particle, EC 6.2.1.3
   CoA + ATP + laurate <-> diphosphate + AMP + lauroyl-CoA  (lipid particle)
   Genes: FAA1 [YOR317W]
   Evidence: PMID 22345606

16. fatty-acid--CoA ligase (tetradecanoate), lipid particle, EC 6.2.1.3
   CoA + ATP + myristate <-> diphosphate + AMP + myristoyl-CoA  (lipid particle)
   Genes: FAA4 [YMR246W] or FAA1 [YOR317W]
   Evidence: PMID 22345606

17. fatty-acid--CoA ligase (hexadecanoate), lipid particle, EC 6.2.1.3
   CoA + ATP + palmitate <-> diphosphate + AMP + palmitoyl-CoA  (lipid particle)
   Genes: FAA4 [YMR246W] or FAA1 [YOR317W]
   Evidence: PMID 22345606

18. fatty-acid--CoA ligase (hexadecenoate), lipid particle, EC 6.2.1.3
   CoA + ATP + palmitoleate <-> diphosphate + AMP + palmitoleoyl-CoA(4-)  (lipid particle)
   Genes: FAA4 [YMR246W] or FAA1 [YOR317W]
   Evidence: PMID 22345606

19. fatty-acid--CoA ligase (octadecanoate), lipid particle, EC 6.2.1.3
   CoA + ATP + stearate <-> diphosphate + AMP + stearoyl-CoA  (lipid particle)
   Genes: FAA4 [YMR246W] or FAA1 [YOR317W]
   Evidence: PMID 22345606

20. fatty-acid--CoA ligase (octadecenoate), lipid particle, EC 6.2.1.3
   CoA + ATP + oleate <-> diphosphate + AMP + oleoyl-CoA  (lipid particle)
   Genes: FAA4 [YMR246W] or FAA1 [YOR317W]
   Evidence: PMID 22345606

21. long-chain-fatty-acid---CoA ligase, EC 6.2.1.3
   ATP + CoA + (9Z,12Z)-octadecadienoate -> AMP + diphosphate + trans-2,cis-9-octadecadienoyl-CoA  (cytoplasm)
   Genes: FAA1 [YOR317W] or FAA2 [YER015W] or FAA4 [YMR246W] or FAA3 [YIL009W]
   Note: metabolites observed in metabolomics data (PR #156)

Genes: ACP1, BPL1, ACC1, MCT1, FAS1, FAS2, HTD2, FAA1, FAA4, FAA2, FAA3

Subsystem: Fatty acid biosynthesis